Transport in Thermus sp. CCB_US3_UF1
Subsystem of 1111069.0 (lanl/friendlyNets), a genome-scale metabolic model of Thermus sp. CCB_US3_UF1. It holds 65 reactions and 124 genes.
The model file names no subsystems; reactions are grouped by the subsystem or pathway that their identifiers have in BiGG, VMH, KEGG or MetaCyc, so a group may be only a fragment of its pathway.

1. Transport of dicarboxylates, extracellular (rxn05561_c0), EC 2.A.56.-.-
   H+ [extracellular space] + Fumarate [extracellular space] <-> Fumarate [cytosol] + H+ [cytosol]
   Genes: AEV16558.1

2. Transport of succinate, extracellular (rxn05654_c0), EC 2.A.56.-.-
   Succinate [extracellular space] + H+ [extracellular space] <-> Succinate [cytosol] + H+ [cytosol]
   Genes: AEV16558.1

3. Lead (Pb+2) ABC transporter (rxn10344_c0)
   Pb [cytosol] + H2O [cytosol] + ATP [cytosol] -> Pb [extracellular space] + ADP [cytosol] + Phosphate [cytosol] + H+ [cytosol]
   Genes: AEV16985.1

4. ATP phosphohydrolase (disaccharide-importing) (rxn10839_c0), EC 3.6.3.18
   TRHL [extracellular space] + H2O [cytosol] + ATP [cytosol] -> TRHL [cytosol] + ADP [cytosol] + Phosphate [cytosol] + H+ [cytosol]
   Genes: AEV17120.1

5. Cadmium-translocating P-type ATPase (rxn05516_c0), EC 3.6.3.3, 3.6.3.46, 3.A.3.-.-
   Cd2+ [cytosol] + H2O [cytosol] + ATP [cytosol] -> Cd2+ [extracellular space] + ADP [cytosol] + Phosphate [cytosol] + H+ [cytosol]
   Genes: AEV16985.1

6. Cob(1)alamin transport via ABC system (periplasm) (rxn08192_c0), EC 3.6.3.33
   Cbl [extracellular space] + H2O [cytosol] + ATP [cytosol] -> Cbl [cytosol] + ADP [cytosol] + Phosphate [cytosol] + H+ [cytosol]
   Genes: AEV16042.1 or AEV16043.1 or AEV16543.1

7. ATP phosphohydrolase (glycerol-3-phosphate-importing) (rxn05158_c0), EC 3.6.3.20, 7.6.2.j
   Glycerol-3-phosphate [extracellular space] + H2O [cytosol] + ATP [cytosol] -> ADP [cytosol] + Phosphate [cytosol] + H+ [cytosol] + Glycerol-3-phosphate [cytosol]
   Genes: AEV15231.1 or AEV15380.1 or AEV16192.1 or AEV15381.1 or AEV16195.1

8. Urea-ABC transport (rxn05157_c0)
   Urea [extracellular space] + H2O [cytosol] + ATP [cytosol] -> Urea [cytosol] + ADP [cytosol] + Phosphate [cytosol] + H+ [cytosol]
   Genes: AEV15128.1

9. NAD(P) transhydrogenase (periplasm) (rxn09295_c0), EC 1.6.1.1
   NADH [cytosol] + NADP [cytosol] + 2 H+ [extracellular space] <-> NAD [cytosol] + NADPH [cytosol] + 2 H+ [cytosol]
   Genes: AEV17097.1 or AEV17095.1 or AEV17096.1

10. nonpolar-amino-acid-transporting ATPase (rxn05161_c0), EC 3.6.3.22
   L-Leucine [extracellular space] + H2O [cytosol] + ATP [cytosol] -> L-Leucine [cytosol] + ADP [cytosol] + Phosphate [cytosol] + H+ [cytosol]
   Genes: AEV15129.1 or AEV15156.1 or AEV15130.1 or AEV16340.1 or AEV15157.1 or AEV16400.1 or AEV16728.1 or AEV15721.1 or AEV16282.1 or AEV16456.1 or AEV15153.1 or AEV16397.1 or AEV15718.1 or AEV16280.1 or AEV16460.1 or AEV16727.1 or AEV15720.1 or AEV16458.1 or AEV16398.1 or AEV16730.1 or AEV15154.1 or AEV15719.1 or AEV16455.1 or AEV15722.1 or AEV16726.1 or AEV16356.1 or AEV16725.1 or AEV16356.1 or AEV16281.1 or AEV16342.1 or AEV15127.1 or AEV15131.1

11. oligopeptide-transporting ATPase (rxn05539_c0), EC 3.6.3.23, 3.A.1.5.-
   Cys-Gly [extracellular space] + H2O [cytosol] + ATP [cytosol] -> Cys-Gly [cytosol] + ADP [cytosol] + Phosphate [cytosol] + H+ [cytosol]
   Genes: AEV16316.1 or AEV16322.1 or AEV16323.1 or AEV15420.1 or AEV16315.1 or AEV15715.1 or AEV16317.1

12. Ammonia transport via diffusion (rxn05466_c0)
   NH3 [extracellular space] <-> NH3 [cytosol]
   Genes: AEV17251.1

13. nickel transport via ABC system (rxn05174_c0), EC 3.6.3.24, 7.2.2.i
   Ni2+ [extracellular space] + H2O [cytosol] + ATP [cytosol] -> Ni2+ [cytosol] + ADP [cytosol] + Phosphate [cytosol] + H+ [cytosol]
   Genes: AEV15419.1 or AEV15716.1

14. potassium irreversible transport via proton symporter (rxn05595_c0), EC 2.A.37.-.-
   K+ [extracellular space] + H+ [extracellular space] <-> K+ [cytosol] + H+ [cytosol]
   Genes: AEV16008.1 or AEV16009.1

15. phosphate-transporting ATPase (rxn05145_c0), EC 3.6.3.27, 3.A.1.7.-, 7.3.2.1
   Phosphate [extracellular space] + H2O [cytosol] + ATP [cytosol] -> ADP [cytosol] + 2 Phosphate [cytosol] + H+ [cytosol]
   Genes: AEV16310.1 or AEV15234.1 or AEV15307.1 or AEV15309.1 or AEV15308.1 or AEV15306.1

16. cytochrome oxidase bo3 (ubiquinol-8: 2.5 protons) (rxn10113_c0)
   0.5 O2 [cytosol] + 2.5 H+ [cytosol] + Ubiquinol-8 [cytosol] -> H2O [cytosol] + 2.5 H+ [extracellular space] + Ubiquinone-8 [cytosol]
   Genes: AEV16712.1 or (AEV15376.1 and AEV15375.1)

17. zinc transport via ABC system (rxn05150_c0), EC 3.A.1.15.-, 7.2.2.s
   Zn2+ [extracellular space] + H2O [cytosol] + ATP [cytosol] -> Zn2+ [cytosol] + ADP [cytosol] + Phosphate [cytosol] + H+ [cytosol]
   Genes: AEV16244.1 or AEV16723.1

18. NADH dehydrogenase (demethylmenaquinone-8 & 2.8 protons) (rxn10124_c0), EC 1.6.5.3
   2-Demethylmenaquinone 8 [cytosol] + NADH [cytosol] + 3.8 H+ [cytosol] <-> 2-Demethylmenaquinol 8 [cytosol] + NAD [cytosol] + 2.8 H+ [extracellular space]
   Genes: AEV16766.1

19. spermidine transport via ABC system (rxn05175_c0), EC 3.6.3.31
   Spermidine [extracellular space] + H2O [cytosol] + ATP [cytosol] -> Spermidine [cytosol] + ADP [cytosol] + Phosphate [cytosol] + H+ [cytosol]
   Genes: AEV15894.1 or AEV16249.1 or AEV15895.1 or AEV16250.1 or AEV15896.1 or AEV16251.1 or AEV15897.1 or AEV16252.1

20. Gly-Cys ABC transporters (rxn12848_c0), EC 3.A.1.5.-
   Gly-Cys [extracellular space] + H2O [cytosol] + ATP [cytosol] -> ADP [cytosol] + Phosphate [cytosol] + H+ [cytosol] + Gly-Cys [cytosol]
   Genes: AEV16809.1 or AEV16810.1

21. putrescine transport via ABC system (rxn05163_c0), EC 3.6.3.31
   Putrescine [extracellular space] + H2O [cytosol] + ATP [cytosol] -> Putrescine [cytosol] + ADP [cytosol] + Phosphate [cytosol] + H+ [cytosol]
   Genes: AEV15894.1 or AEV16249.1 or AEV15895.1 or AEV16250.1 or AEV15896.1 or AEV16251.1 or AEV15897.1 or AEV16252.1

22. NADH dehydrogenase (ubiquinone-8 & 3.5 protons) (rxn10122_c0), EC 1.6.5.3
   NADH [cytosol] + 4.5 H+ [cytosol] + Ubiquinone-8 [cytosol] <-> NAD [cytosol] + 3.5 H+ [extracellular space] + Ubiquinol-8 [cytosol]
   Genes: AEV16766.1 or (AEV15801.1 and AEV15791.1 and AEV15803.1 and AEV15796.1 and AEV15800.1 and (AEV16242.1 or AEV15798.1) and AEV15802.1 and AEV15794.1 and AEV15793.1 and AEV15790.1 and AEV15795.1 and AEV15799.1 and AEV15792.1 and AEV15797.1)

23. ATP phosphohydrolase (vitamin B12-importing) (rxn05515_c0), EC 3.6.3.33
   Vitamin B12r [extracellular space] + H2O [cytosol] + ATP [cytosol] -> Vitamin B12r [cytosol] + ADP [cytosol] + Phosphate [cytosol] + H+ [cytosol]
   Genes: AEV16543.1

24. Heme transport via ABC system (rxn05148_c0)
   Heme [extracellular space] + H2O [cytosol] + ATP [cytosol] -> ADP [cytosol] + Phosphate [cytosol] + Heme [cytosol] + H+ [cytosol]
   Genes: AEV15654.1 or AEV15652.1 or AEV15653.1

25. glycine transport in via sodium symport (periplasm) (rxn08661_c0)
   Glycine [extracellular space] + Na+ [extracellular space] <-> Na+ [cytosol] + Glycine [cytosol]
   Genes: AEV15368.1

26. Maltose-ABC transport (rxn05170_c0), EC 3.6.3.18, 3.6.3.19, 3.A.1.1.-
   Maltose [extracellular space] + H2O [cytosol] + ATP [cytosol] -> ADP [cytosol] + Phosphate [cytosol] + H+ [cytosol] + Maltose [cytosol]
   Genes: AEV17118.1 or AEV15402.1 or AEV15245.1 or AEV17120.1 or AEV15404.1 or AEV16182.1 or AEV16784.1 or AEV15229.1 or AEV16193.1 or AEV17206.1 or AEV15403.1 or AEV17119.1 or AEV16967.1 or AEV16038.1

27. Proton sodium antiport (rxn05209_c0)
   H+ [cytosol] + Na+ [extracellular space] <-> H+ [extracellular space] + Na+ [cytosol]
   Genes: AEV16875.1 or AEV16875.1 or AEV16562.1

28. chloride (Cl-1) transport via diffusion (extracellular to periplasm) (rxn08234_c0)
   Cl- [cytosol] <-> Cl- [extracellular space]
   Genes: AEV16201.1 or AEV16201.1

29. Mercury (Hg+2) ABC transporter (periplasm) (rxn08715_c0)
   Hg2+ [cytosol] + H2O [cytosol] + ATP [cytosol] -> Hg2+ [extracellular space] + ADP [cytosol] + Phosphate [cytosol] + H+ [cytosol]
   Genes: AEV16985.1

30. cytochrome-c oxidase (H+/e- = 2) (rxn10043_c0), EC 1.9.3.1
   0.5 O2 [cytosol] + 6 H+ [cytosol] + 2 Cytochrome c2+ [cytosol] -> H2O [cytosol] + 4 H+ [extracellular space] + 2 Cytochrome c3+ [cytosol]
   Genes: AEV15105.1 and AEV15104.1 and AEV15105.1

31. nonpolar-amino-acid-transporting ATPase (rxn05179_c0), EC 3.6.3.22
   L-Isoleucine [extracellular space] + H2O [cytosol] + ATP [cytosol] -> ADP [cytosol] + Phosphate [cytosol] + H+ [cytosol] + L-Isoleucine [cytosol]
   Genes: AEV16400.1 or AEV16728.1 or AEV15721.1 or AEV16282.1 or AEV16456.1 or AEV15153.1 or AEV16397.1 or AEV15718.1 or AEV16280.1 or AEV16460.1 or AEV16727.1 or AEV15720.1 or AEV16458.1 or AEV16398.1 or AEV16730.1 or AEV15154.1 or AEV15719.1 or AEV16342.1 or AEV15127.1 or AEV15129.1 or AEV15156.1 or AEV15131.1 or AEV16455.1 or AEV15722.1 or AEV15130.1 or AEV16340.1 or AEV15157.1

32. potassium transport out via proton antiport (rxn05596_c0), EC 2.A.37.-.-
   H+ [extracellular space] + K+ [cytosol] <-> H+ [cytosol] + K+ [extracellular space]
   Genes: AEV16650.1

33. Vitamin ABC transport (rxn05187_c0)
   Vitamin B12 [extracellular space] + H2O [cytosol] + ATP [cytosol] -> Vitamin B12 [cytosol] + ADP [cytosol] + Phosphate [cytosol] + H+ [cytosol]
   Genes: AEV16543.1 or AEV16042.1 or AEV16043.1

34. Uracil permease (rxn05197_c0), EC 2.A.40.-.-
   Uracil [extracellular space] + H+ [extracellular space] <-> H+ [cytosol] + Uracil [cytosol]
   Genes: AEV17238.1 or AEV17238.1

35. nonpolar-amino-acid-transporting ATPase (rxn05168_c0), EC 3.6.3.22
   L-Valine [extracellular space] + H2O [cytosol] + ATP [cytosol] -> ADP [cytosol] + Phosphate [cytosol] + H+ [cytosol] + L-Valine [cytosol]
   Genes: AEV16400.1 or AEV16728.1 or AEV15721.1 or AEV16282.1 or AEV16456.1 or AEV15153.1 or AEV16397.1 or AEV15718.1 or AEV16280.1 or AEV16460.1 or AEV16727.1 or AEV15720.1 or AEV16458.1 or AEV16398.1 or AEV16730.1 or AEV15154.1 or AEV15719.1 or AEV16342.1 or AEV15127.1 or AEV15129.1 or AEV15156.1 or AEV15131.1 or AEV16455.1 or AEV15722.1 or AEV15130.1 or AEV16340.1 or AEV15157.1

36. Potassium uptake (rxn05206_c0), EC 1.A.1.-.-
   K+ [extracellular space] <-> K+ [cytosol]
   Genes: AEV17070.1

37. thiamine transport via ABC system (rxn05177_c0), EC 7.6.2.p
   Thiamin [extracellular space] + H2O [cytosol] + ATP [cytosol] -> ADP [cytosol] + Phosphate [cytosol] + H+ [cytosol] + Thiamin [cytosol]
   Genes: AEV16945.1 and AEV15636.1 and AEV16946.1

38. Adenosylcobalamin transport via ABC system (periplasm) (rxn08070_c0), EC 3.6.3.33
   Calomide [extracellular space] + H2O [cytosol] + ATP [cytosol] -> ADP [cytosol] + Phosphate [cytosol] + H+ [cytosol] + Calomide [cytosol]
   Genes: AEV16042.1 or AEV16543.1 or AEV16043.1

39. D-alanyl-D-alanine (DalaDala) transport via ABC system (periplasm) (rxn08098_c0), EC 3.6.3.23
   Ala-Ala [extracellular space] + H2O [cytosol] + ATP [cytosol] -> ADP [cytosol] + Phosphate [cytosol] + H+ [cytosol] + Ala-Ala [cytosol]
   Genes: AEV16316.1 or AEV16322.1 or AEV16323.1 or AEV15420.1 or AEV16315.1 or AEV15715.1 or AEV16317.1

40. H2Ot5 (rxn05319_c0)
   H2O [cytosol] -> H2O [extracellular space]

41. Mg2+-importing ATPase (rxn08924_c0), EC 3.6.3.2, 7.2.2.m
   Mg [extracellular space] + H2O [cytosol] + ATP [cytosol] -> Mg [cytosol] + ADP [cytosol] + Phosphate [cytosol] + H+ [cytosol]

42. ATP phosphohydrolase (ferric-ion-transporting) (rxn05195_c0), EC 3.6.3.30, 7.2.2.e
   H2O [cytosol] + ATP [cytosol] + fe3 [extracellular space] -> ADP [cytosol] + Phosphate [cytosol] + H+ [cytosol] + fe3 [cytosol]

43. O2 transport via diffusion (rxn05468_c0)
   O2 [extracellular space] <-> O2 [cytosol]

44. CO2 transporter via diffusion (rxn05467_c0)
   CO2 [extracellular space] <-> CO2 [cytosol]

45. calcium transport in/out via proton antiporter (rxn05514_c0), EC 2.A.19.-.-
   Ca2+ [extracellular space] + H+ [cytosol] -> Ca2+ [cytosol] + H+ [extracellular space]

46. Transport of deoxyadenosine, extracellular (rxn05317_c0)
   H+ [extracellular space] + Deoxyadenosine [extracellular space] -> H+ [cytosol] + Deoxyadenosine [cytosol]

47. Dephospho-CoA transporter (rxn13781_c0)
   2 H+ [extracellular space] + Dephospho-CoA [extracellular space] -> 2 H+ [cytosol] + Dephospho-CoA [cytosol]

48. Hexadecanoate transport via proton symport (rxn10162_c0)
   H+ [extracellular space] + Palmitate [extracellular space] -> H+ [cytosol] + Palmitate [cytosol]

49. L-tryptophan transport in via proton symport (rxn05663_c0), EC 2.A.3.1.-
   L-Tryptophan [extracellular space] + H+ [extracellular space] -> L-Tryptophan [cytosol] + H+ [cytosol]

50. NADP transporter (rxn13360_c0)
   NADP [extracellular space] -> NADP [cytosol]

51. manganese transport in via proton symport (rxn05618_c0), EC 2.A.55.-.-
   Mn2+ [extracellular space] + H+ [extracellular space] -> Mn2+ [cytosol] + H+ [cytosol]

52. cobalt (Co+2) transport via diffusion (extracellular to periplasm) (rxn08241_c0)
   Co2+ [extracellular space] -> Co2+ [cytosol]

53. Transport of 8-amino-7-oxononanoate, extracellular (rxn09701_c0)
   H+ [extracellular space] + 8-Amino-7-oxononanoate [extracellular space] -> H+ [cytosol] + 8-Amino-7-oxononanoate [cytosol]

54. M-diaminopimelic acid ABC transport (periplasm) (rxn08304_c0), EC 7.4.2.-
   H2O [cytosol] + ATP [cytosol] + meso-2,6-Diaminopimelate [extracellular space] -> ADP [cytosol] + Phosphate [cytosol] + H+ [cytosol] + meso-2,6-Diaminopimelate [cytosol]

55. 1,2 diacylglycerol transport via flipping (periplasm to cytoplasm, n-C18:0) (rxn07917_c0)
   1,2-Diacyl-sn-glycerol dioctadecanoyl [extracellular space] -> 1,2-Diacyl-sn-glycerol dioctadecanoyl [cytosol]

56. Reduced glutathione via ABC system (periplasm) (rxn08676_c0), EC 7.4.2.i
   H2O [cytosol] + ATP [cytosol] + GSH [extracellular space] -> ADP [cytosol] + Phosphate [cytosol] + GSH [cytosol] + H+ [cytosol]

57. magnesium (Mg+2) transport in/out via proton antiport (periplasm) (rxn08921_c0)
   2 H+ [cytosol] + Mg [extracellular space] -> 2 H+ [extracellular space] + Mg [cytosol]

58. TRANS-RXNBWI-115525 (rxn29260_c0)
   H+ [cytosol] + fe3 [extracellular space] -> H+ [extracellular space] + fe3 [cytosol]

59. Transport of Fe2+ (rxn08473_c0)
   H+ [extracellular space] + Fe2+ [extracellular space] -> H+ [cytosol] + Fe2+ [cytosol]

60. Copper transport via ABC system (rxn10481_c0)
   Cu2+ [extracellular space] + H2O [cytosol] + ATP [cytosol] -> Cu2+ [cytosol] + ADP [cytosol] + Phosphate [cytosol] + H+ [cytosol]
   Genes: AEV16985.1

61. Copper-transporting ATPase (rxn05528_c0), EC 3.6.3.-, 3.6.3.4, 3.A.3.-.-
   H2O [cytosol] + ATP [cytosol] + Cu2+ [cytosol] -> ADP [cytosol] + Phosphate [cytosol] + Cu2+ [extracellular space] + H+ [cytosol]
   Genes: AEV16985.1

62. NADH dehydrogenase (menaquinone-8 & 2 protons) (rxn10123_c0), EC 1.6.5.3
   NADH [cytosol] + 3 H+ [cytosol] + Menaquinone 8 [cytosol] -> NAD [cytosol] + 2 H+ [extracellular space] + Menaquinol 8 [cytosol]
   Genes: AEV16766.1

63. cytochrome oxidase bd (menaquinol-8: 2 protons) (periplasm) (rxn08287_c0)
   0.5 O2 [cytosol] + 2 H+ [cytosol] + Menaquinol 8 [cytosol] -> H2O [cytosol] + 2 H+ [extracellular space] + Menaquinone 8 [cytosol]
   Genes: AEV15375.1 or AEV15376.1 or AEV16712.1

64. Biotin ABC transporter (rxn05223_c0)
   BIOT [extracellular space] + H2O [cytosol] + ATP [cytosol] -> ADP [cytosol] + Phosphate [cytosol] + H+ [cytosol] + BIOT [cytosol]
   Genes: AEV16155.1

65. Biotin uptake (rxn09693_c0)
   H+ [cytosol] + BIOT [cytosol] -> H+ [extracellular space] + BIOT [extracellular space]